filtered-Reactions.tbl (DriesClose/Validation-PaRMMoSaHN): methylgallate degradation
Organism: an organism or community that the file does not name
3 reactions and 2 genes.

reaction | equation | compartment | EC | gene rule | PMID
oxaloacetate carboxy-lyase (pyruvate-forming) | H+ + Oxaloacetate -> CO2 + Pyruvate | cytosol | 1.1.1.38 | KMAKEL_21530 or KMAKEL_03275 | -
D-4-Hydroxy-2-oxoglutarate glyoxylate-lyase | (2R)-2-hydroxy-4-oxopentanedioate <-> Pyruvate + Glyoxalate | cytosol | 4.1.1.112, 4.1.1.3, 7.2.4.2 | KMAKEL_21530 | -
methyloxaloacetate carboxy-lyase (2-oxobutanoate-forming) | H+ + Methyloxaloacetate -> CO2 + 2-Oxobutyrate | cytosol | 4.1.1.112, 4.1.1.3, 7.2.4.2 | KMAKEL_21530 | -

Genes: KMAKEL_21530, KMAKEL_03275